Carotenoid biosynthesis in Zymomonas mobilis subsp. mobilis (strain NCIB 11163)
Subsystem of Path2Models BMID000000140846, a genome-scale metabolic model of Zymomonas mobilis subsp. mobilis (strain NCIB 11163). It holds 3 reactions and 1 gene.
The model assigns no subsystems; reactions are grouped by the KEGG pathway of their KEGG reaction, so a group may be only a fragment of its pathway. Arrows are two-way because the pipeline did not curate directions.

- 2 Geranylgeranyl diphosphate ⇌ diphosphate(3-) + (1R,2R,3R)-prephytoene diphosphate in the intracellular. Geranylgeranyl-diphosphate:geranylgeranyl-diphosphate geranylgeranyltransferase (EC 2.5.1.32, 2.5.1.99), encoded by Za10_0422.
- diphosphate(3-) + 15-cis-phytoene ⇌ (1R,2R,3R)-prephytoene diphosphate in the intracellular. prephytoene diphosphate:geranylgeranyl-diphosphate geranylgeranyltransferase (EC 2.5.1.32), encoded by Za10_0422.
- diphosphate(3-) + all-trans-phytoene ⇌ (1R,2R,3R)-prephytoene diphosphate in the intracellular. prephytoene diphosphate:geranylgeranyl-diphosphate geranylgeranyltransferase (EC 2.5.1.32, 2.5.1.99), encoded by Za10_0422.